AGORA2 Salmonella enterica subsp enterica serovar Heidelberg str 41563: Biotin metabolism
Organism: Salmonella enterica subsp enterica serovar Heidelberg str 41563
19 reactions and 13 genes.

reaction | equation | compartment | EC | gene rule | PMID
AOXSr: 8-amino-7-oxononanoate synthase | L-alanine + H+ + Pimeloyl-CoA <=> 8-Amino-7-oxononanoate + CO2 + CoA | cytosol | 2.3.1.47 | - | -
AMAOTr: adenosylmethionine-8-amino-7-oxononanoate transaminase | 8-Amino-7-oxononanoate + S-Adenosyl-L-methionine <=> S-Adenosyl-4-methylthio-2-oxobutanoate + 7,8-Diaminononanoate | cytosol | 2.6.1.62 | 1124941.3.4848.peg | -
DBTS: dethiobiotin synthase | ATP + CO2 + 7,8-Diaminononanoate => ADP + Dethiobiotin + 3 H+ + phosphate | cytosol | 6.3.3.3 | 1124941.3.4852.peg or 1124941.3.506.peg | -
BTS4: Biotin synthase | S-Adenosyl-L-methionine + Dethiobiotin + Sulfur => Biotin + 5-Deoxyadenosine + H+ + L-methionine | cytosol | 2.8.1.6 | 1124941.3.4849.peg | -
BAAH: Biotin-amide amidohydrolase | Biotin amide + H2O <=> Biotin + Ammonium | cytosol | - | SEEH1563_RS32910 or WP_000800209.1 | -
BSORx: Biotin sulfoxide reductase | d-biotin d-sulfoxide + H+ + NADH => Biotin + H2O + NAD+ | cytosol | 1.-.-.- | SEEH1563_RS39825 or WP_000148453.1 | -
BSORy: Biotin sulfoxide reductase | d-biotin d-sulfoxide + H+ + NADPH => Biotin + H2O + NADP+ | cytosol | 1.-.-.- | SEEH1563_RS39825 or WP_000148453.1 | -
BTNCLi: biotin-carboxyl-carrier-protein:carbon-dioxide ligase (ADP-forming) | Holocarboxylase (biotin covalent bound to Lys residue of apoC) + ATP + Bicarbonate => ADP + Carboxybiotin-carboxyl-carrier protein + H+ + phosphate | cytosol | - | (SEEH1563_RS38350 and SEEH1563_RS40980 and SEEH1563_RS38355 and unknown gene) or WP_000815601.1 | -
BTND1: Biotinidase (Biotin) | Biocytin + H2O => Biotin + L-lysine | cytosol | 3.5.1.12 | SEEH1563_RS32910 or WP_000800209.1 | -
MALCOAMT: Malonyl-CoA methyltransferase BioC | S-Adenosyl-L-methionine + Malonyl-CoA => S-Adenosyl-L-homocysteine + Malonyl-CoA methyl ester | cytosol | 2.1.1.197 | - | -
MALCOACD: Malonyl-CoA condensation catalyzed by FabH | H+ + Malonyl-[acyl-carrier protein] + Malonyl-CoA methyl ester => 3-ketoglutaryl-ACP methyl ester + CO2 + CoA | cytosol | - | - | -
3OAACPR1: 3-ketoacyl-ACP-reductase (FabG) | 3-ketoglutaryl-ACP methyl ester + H+ + NADPH => 3-hydroxyglutaryl-ACP methyl ester + NADP+ | cytosol | - | - | -
3HACPR1: 3-hydroxyacyl-ACP-dehydratase (FabZ) | 3-hydroxyglutaryl-ACP methyl ester => Enoylglutaryl-ACP methyl ester + H2O | cytosol | - | - | -
EACPR1: Enoyl-ACP-reductase (FabI) | Enoylglutaryl-ACP methyl ester + H+ + NADPH => Glutaryl-ACP methyl ester + NADP+ | cytosol | - | - | -
GACPCD: Glutaryl-ACP condensation catalyzed by FabB or FabF | Glutaryl-ACP methyl ester + H+ + Malonyl-[acyl-carrier protein] => 3-ketopimeloyl-ACP methyl ester + acyl carrier protein + CO2 | cytosol | - | - | -
3OAACPR2: 3-ketoacyl-ACP-reductase (FabG) | 3-ketopimeloyl-ACP methyl ester + H+ + NADPH => 3-hydroxypimeloyl-ACP methyl ester + NADP+ | cytosol | - | - | -
3HACPR2: 3-hydroxyacyl-ACP-dehydratase (FabZ) | 3-hydroxypimeloyl-ACP methyl ester => Enoylpimeloyl-ACP methyl ester + H2O | cytosol | - | - | -
EACPR2: Enoyl-ACP-reductase (FabI) | Enoylpimeloyl-ACP methyl ester + H+ + NADPH => NADP+ + Pimeloyl-ACP methyl ester | cytosol | - | - | -
PMACPME: Cleavage of ester from pimeloyl-ACP methyl ester (BioH) | H2O + Pimeloyl-ACP methyl ester => H+ + methanol + Pimeloyl-ACP | cytosol | 3.1.1.85 | 1124941.3.2977_4.peg | -